One subsystem of Model Exported from COBRA Toolbox (emilpaulitz/PCM), a genome-scale metabolic model of an organism or community that the file does not name: 6 reactions and 38 genes.

1. nicotinamide ribonucleotide phosphohydrolase, EC 3.1.3.5
   H2O, water + Nicotinamide D-ribonucleotide -> Orthophosphate + Nicotinamide-beta-riboside  (chloroplast)
   Genes: lcl_NC_039359.1_prot_XP_026446408.1_672
   Note: Evidence and GPR from Uniprot or BRENDA

2. ATP:beta-D-ribosylnicotinate 5-phosphotransferase, EC 2.7.1.173
   Adenosine 5-triphosphate + Nicotinate D-ribonucleoside -> Adenosine 5-diphosphate + H+, proton + Nicotinic acid ribonucleotide  (chloroplast)
   Genes: lcl_NC_039358.1_prot_XP_026405582.1_4222 or lcl_NC_039363.1_prot_XP_026393117.1_2893
   Note: Evidence and GPR from Uniprot or BRENDA

3. nicotinamide amidohydrolase, EC 3.5.1.19
   H2O, water + H+, proton + Nicotinamide -> Ammonia + Nicotinate  (chloroplast)
   Genes: GRMZM2G022192_T01.CDS or GRMZM5G819320_T01.CDS or GRMZM2G022192_T03.CDS or GRMZM5G819320_T02.CDS or GRMZM2G022192_T02.CDS or GRMZM2G443495_T02.CDS or GRMZM2G053466_T07.CDS or GRMZM2G169087_T01.CDS or GRMZM2G117614_T01.CDS or GRMZM2G053466_T08.CDS or GRMZM2G117614_T04.CDS or GRMZM2G111309_T01.CDS or GRMZM2G053466_T04.CDS or GRMZM2G443495_T04.CDS or GRMZM2G443495_T05.CDS or GRMZM2G159542_T02.CDS or GRMZM2G117614_T03.CDS or GRMZM2G443495_T01.CDS or GRMZM2G053466_T03.CDS or GRMZM2G159542_T01.CDS or GRMZM2G053466_T01.CDS or GRMZM2G053466_T02.CDS or GRMZM2G103825_T01.CDS or GRMZM2G023023_T01.CDS or GRMZM2G053466_T06.CDS or GRMZM2G443495_T03.CDS or GRMZM2G117614_T02.CDS or GRMZM2G053466_T05.CDS
   Note: Evidence and GPR from Uniprot or BRENDA

4. 5-phospho-alpha-D-ribose 1-diphosphate:nicotinate ligase (ADP, diphosphate-forming), EC 6.3.4.21
   H2O, water + Adenosine 5-triphosphate + 5-Phosphoribosyl 1-pyrophosphate + Nicotinate -> Adenosine 5-diphosphate + Orthophosphate + Diphosphate, Pyrophosphate + H+, proton + Nicotinic acid ribonucleotide  (chloroplast)
   Genes: Potri.007G045400 or Potri.005G139800
   Note: Evidence and GPR from Uniprot or BRENDA

5. ATP:nicotinamide-nucleotide adenylyltransferase, EC 2.7.7.1, 2.7.7.18
   Adenosine 5-triphosphate + H+, proton + Nicotinic acid ribonucleotide -> Diphosphate, Pyrophosphate + Deamino-NAD+  (chloroplast)
   Genes: Potri.005G032300 or Potri.013G021900 or Potri.T047200
   Note: Evidence and GPR from Uniprot or BRENDA

6. deamido-NAD+:L-glutamine amido-ligase (AMP-forming), EC 6.3.5.1
   H2O, water + Adenosine 5-triphosphate + Glutamine + Deamino-NAD+ -> NAD+ + Diphosphate, Pyrophosphate + Adenosine 5-monophosphate + Glutamate + H+, proton  (chloroplast)
   Genes: Potri.003G143700 or Potri.001G087400
   Note: Evidence and GPR from Uniprot or BRENDA

Subsystem: MetaCyc:NAD salvage (plants)